Dicarboxylic acid biosynthesis (C12DCA) in an organism or community that the file does not name
Subsystem of iYLI647 (erik40021/Modeling_iGEM), a genome-scale metabolic model of an organism or community that the file does not name. It holds 3 reactions.

reaction | equation | compartment | EC | gene rule | PMID
DDCAH: Dodecanoate hydroxylase | H + Nicotinamide adenine dinucleotide phosphate reduced + O2 + Dodecanoate n C120 -> H2O + NADP+ + omega-hydroxy-dodecanoate | cytoplasm | - | - | -
DDCAFAO: Fatty alcohol oxidase (dodecanoate) | O2 + omega-hydroxy-dodecanoate -> Hydrogen_peroxide + omega-oxo-dodecanoate | cytoplasm | - | - | -
ALDDHDD: Aldehyde dehydrogenase (hydroxy-dodecanoate) | H2O + NAD+ + omega-oxo-dodecanoate -> H + Nicotinamide adenine dinucleotide reduced + Dodecanedioate | cytoplasm | - | - | -